One subsystem of Path2Models BMID000000142608, a genome-scale metabolic model of Listeria monocytogenes 07PF0776: 1 reaction and 2 genes.
The model assigns no subsystems; reactions are grouped by the KEGG pathway of their KEGG reaction, so a group may be only a fragment of its pathway. Arrows are two-way because the pipeline did not curate directions.

- ascorbate + Protein N(pi)-phospho-L-histidine ⇌ Protein histidine + L-ascorbate-6-phosphate in the intracellular. R07671 (EC 2.7.1.69), encoded by MUO_13225 or MUO_13230.

Genes: MUO_13225, MUO_13230

Subsystem: Ascorbate and aldarate metabolism